YL27 (AGStecher/OMM12-Resource): palmitate biosynthesis II (type II fatty acid synthase)
Organism: an organism or community that the file does not name
84 reactions and 7 genes.

1. Butanoate:CoA ligase (AMP-forming) (rxn00873_c0), EC 6.2.1.2, 6.2.1.3
   ATP + CoA + Butyrate → H+ + AMP + PPi + Butyryl-CoA  (cytosol)
   Genes: QQR07952_1
   KEGG R01176; MetaNetX MNXR106852

2. Palmitate:CoA ligase (AMP-forming) (rxn00947_c0), EC 6.2.1.2, 6.2.1.3
   ATP + CoA + Palmitate → H+ + AMP + PPi + Palmitoyl-CoA  (cytosol)
   Genes: QQR07952_1
   KEGG R01280; MetaNetX MNXR99153

3. FACOAL140(ISO) (rxn05247_c0), EC 6.2.1.2, 6.2.1.3
   ATP + CoA + fa1 → AMP + PPi + fa1coa  (cytosol)
   Genes: QQR07952_1

4. FACOAL150(anteiso) (rxn05248_c0), EC 6.2.1.2, 6.2.1.3
   ATP + CoA + fa4 → AMP + PPi + fa4coa  (cytosol)
   Genes: QQR07952_1

5. FACOAL150(ISO) (rxn05249_c0), EC 6.2.1.2, 6.2.1.3
   ATP + CoA + fa3 → AMP + PPi + fa3coa  (cytosol)
   Genes: QQR07952_1

6. FACOAL160(ISO) (rxn05250_c0), EC 6.2.1.2, 6.2.1.3
   ATP + CoA + fa6 → AMP + PPi + fa6coa  (cytosol)
   Genes: QQR07952_1

7. FACOAL170(anteiso) (rxn05251_c0), EC 6.2.1.2, 6.2.1.3
   ATP + CoA + fa12 → AMP + PPi + fa12coa  (cytosol)
   Genes: QQR07952_1

8. FACOAL170(ISO) (rxn05252_c0), EC 6.2.1.2, 6.2.1.3
   ATP + CoA + fa11 → AMP + PPi + fa11coa  (cytosol)
   Genes: QQR07952_1

9. Dodecanoyl-[acyl-carrier protein]:malonyl-CoA C-acyltransferase(decarboxylating, oxoacyl- and enoyl-reducing) (rxn05324_c0), EC 2.3.1.86
   H+ + NADH + (2E)-Dodecenoyl-[acp] → NAD + Dodecanoyl-ACP  (cytosol)
   Genes: QQR07952_1 or QQR08847_1
   KEGG R04724; MetaNetX MNXR109080

10. dodecanoyl-[acyl-carrier-protein]:malonyl-[acyl-carrier-protein] C-acyltransferase (decarboxylating) (rxn05345_c0), EC 2.3.1.86
   H+ + Dodecanoyl-ACP + Malonyl-acyl-carrierprotein- → CO2 + 3-oxotetradecanoyl-acp + ACP  (cytosol)
   Genes: QQR07952_1 or QQR08580_1 or QQR08847_1 or QQR08915_1 or QQR09301_1
   KEGG R04726; MetaNetX MNXR109082

11. Dodecanoyl-[acyl-carrier-protein] hydrolase (rxn06556_c0), EC 3.1.2.21
   H2O + Dodecanoyl-ACP → H+ + ACP + ddca  (cytosol)
   Genes: QQR09488_1
   KEGG R04014; MetaNetX MNXR108591

12. acyl-coenzyme A ligase (rxn09452_c0), EC 6.2.1.2, 6.2.1.3
   ATP + CoA + ddca → H+ + AMP + PPi + Lauroyl-CoA  (cytosol)
   Genes: QQR07952_1
   MetaNetX MNXR120051

13. (3R)-3-Hydroxybutanoyl-[acyl-carrier-protein] hydro-lyase (rxn05329_c0), EC 4.2.1.59, 4.2.1.58, 4.2.1.60, 4.2.1.61
   (R)-3-Hydroxybutanoyl-[acyl-carrier protein] → H2O + But-2-enoyl-[acyl-carrier protein]  (cytosol)
   Genes: QQR08901_1
   KEGG R04428; MetaNetX MNXR94886

14. Butyryl-[acyl-carrier protein]:malonyl-CoA C-acyltransferase(decarboxylating, oxoacyl- and enoyl-reducing) (rxn05322_c0), EC 2.3.1.86
   H+ + NADH + But-2-enoyl-[acyl-carrier protein] → NAD + Butyryl-ACP  (cytosol)
   Genes: QQR07952_1 or QQR08847_1
   KEGG R04429; MetaNetX MNXR108883

15. butyryl-[acyl-carrier protein]:malonyl-[acyl-carrier-protein] C-acyltransferase (decarboxylating) (rxn05346_c0), EC 2.3.1.86
   H+ + Butyryl-ACP + Malonyl-acyl-carrierprotein- → CO2 + 3-Oxohexanoyl-[acp] + ACP  (cytosol)
   Genes: QQR07952_1 or QQR08580_1 or QQR08847_1 or QQR08915_1 or QQR09301_1
   KEGG R04952; MetaNetX MNXR109245

16. 3-hydroxyacyl-[acyl-carrier-protein] dehydratase (n-C4:0) (rxn07981_c0), EC 4.2.1.59, 4.2.1.58, 4.2.1.60, 4.2.1.61
   (R)-3-Hydroxyacyl-[acyl-carrier protein] ⇌ H2O + But-2-enoyl-[acyl-carrier protein]  (cytosol)
   Genes: QQR08901_1

17. (3R)-3-Hydroxybutanoyl-[acyl-carrier-protein] hydro-lyase (rxn05330_c0), EC 4.2.1.59, 4.2.1.58, 4.2.1.60, 4.2.1.61
   D-3-Hydroxyhexanoyl-[acp] ⇌ H2O + (2E)-Hexenoyl-[acp]  (cytosol)
   Genes: QQR07952_1 or QQR08847_1 or QQR08901_1
   KEGG R04954; MetaNetX MNXR94887

18. Hexanoyl-[acyl-carrier protein]:malonyl-CoA C-acyltransferase(decarboxylating, oxoacyl- and enoyl-reducing) (rxn05326_c0), EC 2.3.1.86
   H+ + NADH + (2E)-Hexenoyl-[acp] → NAD + Hexanoyl-ACP  (cytosol)
   Genes: QQR07952_1 or QQR08847_1
   KEGG R04955; MetaNetX MNXR109246

19. hexanoyl-[acyl-carrier protein]:malonyl-[acyl-carrier-protein] C-acyltransferase (decarboxylating) (rxn05350_c0), EC 2.3.1.86
   H+ + Hexanoyl-ACP + Malonyl-acyl-carrierprotein- → CO2 + 3-oxooctanoyl-acp + ACP  (cytosol)
   Genes: QQR07952_1 or QQR08580_1 or QQR08847_1 or QQR08915_1 or QQR09301_1
   KEGG R04957; MetaNetX MNXR109248

20. (3R)-3-Hydroxypalmitoyl-[acyl-carrier-protein] hydro-lyase (rxn05332_c0), EC 4.2.1.59, 4.2.1.58, 4.2.1.60, 4.2.1.61
   R-3-hydroxypalmitoyl-acyl-carrierprotein- ⇌ H2O + (2E)-Hexadecenoyl-[acp]  (cytosol)
   Genes: QQR07952_1 or QQR08847_1 or QQR08901_1
   KEGG R04544; MetaNetX MNXR94881

21. Hexadecanoyl-[acyl-carrier protein]:malonyl-CoA C-acyltransferase(decarboxylating, oxoacyl- and enoyl-reducing) (rxn05328_c0), EC 2.3.1.86
   H+ + NADH + (2E)-Hexadecenoyl-[acp] → NAD + hexadecanoyl-acp  (cytosol)
   Genes: QQR07952_1 or QQR08847_1
   KEGG R04969; MetaNetX MNXR109258

22. trans hexadecenoyl-[acp] reductase (rxn08392_c0), EC 1.3.1.9
   H+ + NADH + (2E)-Hexadecenoyl-[acp] → NAD + Palmitoyl-ACP  (cytosol)

23. 3-oxoacyl-[acyl-carrier-protein] synthase (n-C18:0) (rxn08001_c0), EC 2.3.1.179, 2.3.1.41
   H+ + Malonyl-acyl-carrierprotein- + Palmitoyl-ACP → CO2 + ACP + 3-Oxooctadecanoyl-[acyl-carrier protein]  (cytosol)
   Genes: QQR08580_1 or QQR09301_1

24. (3R)-3-Hydroxybutanoyl-[acyl-carrier-protein] hydro-lyase (rxn05333_c0), EC 4.2.1.59, 4.2.1.58, 4.2.1.60, 4.2.1.61
   (R)-3-Hydroxydecanoyl-[acyl-carrier protein] ⇌ H2O + (2E)-Decenoyl-[acp]  (cytosol)
   Genes: QQR07952_1 or QQR08847_1 or QQR08901_1
   KEGG R04535; MetaNetX MNXR94876

25. Decanoyl-[acyl-carrier protein]:malonyl-CoA C-acyltransferase(decarboxylating, oxoacyl- and enoyl-reducing) (rxn05327_c0), EC 2.3.1.86
   H+ + NADH + (2E)-Decenoyl-[acp] → NAD + Decanoyl-ACP  (cytosol)
   Genes: QQR07952_1 or QQR08847_1
   KEGG R04961; MetaNetX MNXR109252

26. Decanoyl-[acyl-carrier protein]:malonyl-[acyl-carrier-protein] C-acyltransferase (decarboxylating) (rxn05348_c0), EC 2.3.1.86
   H+ + Decanoyl-ACP + Malonyl-acyl-carrierprotein- → CO2 + 3-oxododecanoyl-acp + ACP  (cytosol)
   Genes: QQR07952_1 or QQR08580_1 or QQR08847_1 or QQR08915_1 or QQR09301_1
   KEGG R04963; MetaNetX MNXR109254

27. fatty-acyl-ACP hydrolase (rxn08433_c0), EC 3.1.2.14
   H2O + Decanoyl-ACP → H+ + ACP + Decanoate  (cytosol)
   KEGG R08158; MetaNetX MNXR111735

28. fatty-acid--CoA ligase (decanoate), peroxisomal (rxn09453_c0), EC 6.2.1.2, 6.2.1.3
   ATP + CoA + Decanoate → H+ + AMP + PPi + Decanoyl-CoA  (cytosol)
   Genes: QQR07952_1
   MetaNetX MNXR118203

29. (3R)-3-Hydroxybutanoyl-[acyl-carrier-protein] hydro-lyase (rxn05334_c0), EC 4.2.1.59, 4.2.1.58, 4.2.1.60, 4.2.1.61
   (R)-3-Hydroxyoctanoyl-[acyl-carrier protein] → H2O + (2E)-Octenoyl-[acp]  (cytosol)
   Genes: QQR07952_1 or QQR08847_1 or QQR08901_1
   KEGG R04537; MetaNetX MNXR94888

30. Octanoyl-[acyl-carrier protein]:malonyl-CoA C-acyltransferase(decarboxylating, oxoacyl- and enoyl-reducing) (rxn05325_c0), EC 2.3.1.86
   H+ + NADH + (2E)-Octenoyl-[acp] → NAD + Octanoyl-ACP  (cytosol)
   Genes: QQR07952_1 or QQR08847_1
   KEGG R04958; MetaNetX MNXR109249

31. Octanoyl-[acyl-carrier protein]:malonyl-[acyl-carrier-protein] C-acyltransferase (decarboxylating) (rxn05343_c0), EC 2.3.1.86
   H+ + Octanoyl-ACP + Malonyl-acyl-carrierprotein- → CO2 + 3-oxodecanoyl-acp + ACP  (cytosol)
   Genes: QQR07952_1 or QQR08580_1 or QQR08847_1 or QQR08915_1 or QQR09301_1
   KEGG R04960; MetaNetX MNXR109251

32. fatty-acyl-ACP hydrolase (rxn08438_c0), EC 3.1.2.14
   H2O + Octanoyl-ACP → H+ + ACP + octanoate  (cytosol)
   KEGG R08157; MetaNetX MNXR111734

33. octanoyl-CoA ligase (rxn09444_c0), EC 6.2.1.2, 6.2.1.3
   ATP + CoA + octanoate → H+ + AMP + PPi + Octanoyl-CoA  (cytosol)
   Genes: QQR07952_1
   MetaNetX MNXR99205

34. (3R)-3-Hydroxypalmitoyl-[acyl-carrier-protein] hydro-lyase (rxn05335_c0), EC 4.2.1.59, 4.2.1.58, 4.2.1.60, 4.2.1.61
   HMA ⇌ H2O + (2E)-Tetradecenoyl-[acp]  (cytosol)
   Genes: QQR07952_1 or QQR08847_1 or QQR08901_1
   KEGG R04568; MetaNetX MNXR94879

35. Tetradecanoyl-[acyl-carrier protein]:malonyl-CoA C-acyltransferase(decarboxylating, oxoacyl- and enoyl-reducing) (rxn05323_c0), EC 2.3.1.86
   H+ + NADH + (2E)-Tetradecenoyl-[acp] → NAD + Myristoyl-ACP  (cytosol)
   Genes: QQR07952_1 or QQR08847_1
   KEGG R04966; MetaNetX MNXR109255

36. Tetradecanoyl-[acyl-carrier protein]:malonyl-[acyl-carrier-protein] C-acyltransferase (decarboxylating) (rxn05344_c0), EC 2.3.1.86
   H+ + Myristoyl-ACP + Malonyl-acyl-carrierprotein- → CO2 + 3-oxohexadecanoyl-acp + ACP  (cytosol)
   Genes: QQR07952_1 or QQR08580_1 or QQR08847_1 or QQR08915_1 or QQR09301_1
   KEGG R04968; MetaNetX MNXR109257

37. fatty-acyl-ACP hydrolase (rxn08434_c0), EC 3.1.2.14
   H2O + Myristoyl-ACP → H+ + ACP + Myristic acid  (cytosol)
   KEGG R08159; MetaNetX MNXR111736

38. acyl-coenzyme A ligase (rxn05736_c0), EC 6.2.1.2, 6.2.1.3
   ATP + CoA + Myristic acid → H+ + AMP + PPi + Myristoyl-CoA  (cytosol)
   Genes: QQR07952_1

39. acyl-[acyl-carrier-protein]:NAD+ oxidoreductase (rxn05994_c0), EC 1.3.1.9
   H+ + NADH + trans-2,3-Dehydroacyl-[acyl-carrier protein] → NAD + Acyl-[acyl-carrier protein]  (cytosol)
   KEGG R01403; MetaNetX MNXR106970

40. (3R)-3-Hydroxypalmitoyl-[acyl-carrier protein] hydro-lyase (rxn06698_c0), EC 4.2.1.59, 4.2.1.58, 4.2.1.60, 4.2.1.61
   R-3-hydroxypalmitoyl-acyl-carrierprotein- ⇌ H2O + 2-Hexadecenoyl-[acyl-carrier protein]  (cytosol)
   Genes: QQR08901_1

41. rxn07579 (rxn07579_c0), EC 1.3.1.9
   H+ + NADH + (2E)-Octadecenoyl-[acp] → NAD + Stearoyl-[acyl-carrier protein]  (cytosol)
   KEGG R07765; MetaNetX MNXR111353

42. RXN-9548 (rxn34724_c0), EC 3.1.2.14
   H2O + Stearoyl-[acyl-carrier protein] → H+ + ACP + ocdca  (cytosol)

43. acyl-coenzyme A ligase (rxn09449_c0), EC 6.2.1.2, 6.2.1.3
   ATP + CoA + ocdca → H+ + AMP + PPi + strcoa  (cytosol)
   Genes: QQR07952_1
   MetaNetX MNXR99164

44. 3-hydroxyacyl-[acyl-carrier-protein] dehydratase (n-C12:1) (rxn07976_c0), EC 4.2.1.59, 4.2.1.58, 4.2.1.60, 4.2.1.61
   (R)-3-hydroxy-cis-dodec-5-enoyl-[acyl-carrier protein] → H2O + trans-3-cis-5-dodecenoyl-[acyl-carrier protein]  (cytosol)
   Genes: QQR08901_1

45. enoyl-[acyl-carrier-protein] reductase (NADH) (n-C12:1) (rxn08386_c0), EC 1.3.1.9
   H+ + NADH + trans-3-cis-5-dodecenoyl-[acyl-carrier protein] ⇌ NAD + cis-dodec-5-enoyl-[acyl-carrier protein]  (cytosol)

46. 3-oxoacyl-[acyl-carrier-protein] synthase (n-C14:1) (rxn07998_c0), EC 2.3.1.179, 2.3.1.41
   H+ + Malonyl-acyl-carrierprotein- + cis-dodec-5-enoyl-[acyl-carrier protein] → CO2 + ACP + 3-oxo-cis-myristol-7-eoyl-[acyl-carrier protein]  (cytosol)
   Genes: QQR08580_1 or QQR09301_1

47. 3-hydroxyacyl-[acyl-carrier-protein] dehydratase (n-C14:1) (rxn07977_c0), EC 4.2.1.59, 4.2.1.58, 4.2.1.60, 4.2.1.61
   (R)-3-hydroxy-cis-myristol-7-eoyl-[acyl-carrier protein] → H2O + trans-3-cis-7-myristoleoyl-[acyl-carrier protein]  (cytosol)
   Genes: QQR08901_1

48. enoyl-[acyl-carrier-protein] reductase (NADH) (n-C14:1) (rxn08390_c0), EC 1.3.1.9
   H+ + NADH + trans-3-cis-7-myristoleoyl-[acyl-carrier protein] ⇌ NAD + Tetradecenoyl-ACP  (cytosol)

49. 3-oxoacyl-[acyl-carrier-protein] synthase (n-C16:1) (rxn08000_c0), EC 2.3.1.179, 2.3.1.41
   H+ + Malonyl-acyl-carrierprotein- + Tetradecenoyl-ACP → CO2 + ACP + 3-oxo-cis-palm-9-eoyl-[acyl-carrier protein]  (cytosol)
   Genes: QQR08580_1 or QQR09301_1

50. 3-hydroxyacyl-[acyl-carrier-protein] dehydratase (n-C16:1) (rxn07978_c0), EC 4.2.1.59, 4.2.1.58, 4.2.1.60, 4.2.1.61
   (R)-3-hydroxy-cis-palm-9-eoyl-[acyl-carrier protein] → H2O + trans-3-cis-9-palmitoleoyl-[acyl-carrier protein]  (cytosol)
   Genes: QQR08901_1

51. enoyl-[acyl-carrier-protein] reductase (NADH) (n-C16:1) (rxn08394_c0), EC 1.3.1.9
   H+ + NADH + trans-3-cis-9-palmitoleoyl-[acyl-carrier protein] ⇌ NAD + Hexadecenoyl-ACP  (cytosol)

52. 3-oxoacyl-[acyl-carrier-protein] synthase (n-C18:1) (rxn08002_c0), EC 2.3.1.179, 2.3.1.41
   H+ + Malonyl-acyl-carrierprotein- + Hexadecenoyl-ACP → CO2 + ACP + 3-oxo-cis-vacc-11-enoyl-[acyl-carrier protein]  (cytosol)
   Genes: QQR08580_1 or QQR09301_1

53. 3-hydroxyacyl-[acyl-carrier-protein] dehydratase (n-C18:0) (rxn07979_c0), EC 4.2.1.59, 4.2.1.58, 4.2.1.60, 4.2.1.61
   R-3-Hydroxyoctadecanoyl-acyl-carrierprotein- → H2O + trans-octadec-2-enoyl-[acyl-carrier protein]  (cytosol)
   Genes: QQR08901_1
   KEGG R07764; MetaNetX MNXR94883

54. 3-hydroxyacyl-[acyl-carrier-protein] dehydratase (n-C18:1) (rxn07980_c0), EC 4.2.1.59, 4.2.1.58, 4.2.1.60, 4.2.1.61
   (R)-3-hydroxy-cis-vacc-11-enoyl-[acyl-carrier protein] → H2O + trans-3-cis-11-vacceoyl-[acyl-carrier protein]  (cytosol)
   Genes: QQR08901_1

55. enoyl-[acyl-carrier-protein] reductase (NADH) (n-C18:1) (rxn08398_c0), EC 1.3.1.9
   H+ + NADH + trans-3-cis-11-vacceoyl-[acyl-carrier protein] ⇌ NAD + Octadecenoyl-ACP  (cytosol)

56. 3-oxoacyl-[acyl-carrier-protein] synthase (n-C12:1) (rxn07997_c0), EC 2.3.1.179, 2.3.1.41
   H+ + Malonyl-acyl-carrierprotein- + cis-dec-3-enoyl-[acyl-carrier protein] → CO2 + ACP + 3-oxo-cis-dodec-5-enoyl-[acyl-carrier protein]  (cytosol)
   Genes: QQR08580_1 or QQR09301_1

57. fatty-acid-CoA ligase (decanoate transport via vectoral Co-A coupling) (rxn08448_c0), EC 6.2.1.2, 6.2.1.3
   ATP [cytosol] + CoA [cytosol] + H+ [extracellular space] + Decanoate [extracellular space] → 2 H+ [cytosol] + AMP [cytosol] + PPi [cytosol] + Decanoyl-CoA [cytosol]
   Genes: QQR07952_1

58. fatty-acid-CoA ligase (dodecanoate transport via vectoral Co-A coupling) (rxn08449_c0), EC 6.2.1.2, 6.2.1.3
   ATP [cytosol] + CoA [cytosol] + H+ [extracellular space] + ddca [extracellular space] → 2 H+ [cytosol] + AMP [cytosol] + PPi [cytosol] + Lauroyl-CoA [cytosol]
   Genes: QQR07952_1

59. fatty-acid-CoA ligase (tetradecanoate transport via vectoral Co-A coupling) (rxn08450_c0), EC 6.2.1.2, 6.2.1.3
   ATP [cytosol] + CoA [cytosol] + H+ [extracellular space] + Myristic acid [extracellular space] → 2 H+ [cytosol] + AMP [cytosol] + PPi [cytosol] + Myristoyl-CoA [cytosol]
   Genes: QQR07952_1

60. fatty-acid-CoA ligase (tetradecenoate transport via vectoral Co-A coupling) (rxn08451_c0), EC 6.2.1.2, 6.2.1.3
   ATP [cytosol] + CoA [cytosol] + H+ [extracellular space] + tetradecenoate [extracellular space] → H+ [cytosol] + AMP [cytosol] + PPi [cytosol] + Tetradecenoyl-CoA [cytosol]
   Genes: QQR07952_1

61. fatty-acid-CoA ligase (hexadecanoate transport via vectoral Co-A coupling) (rxn08452_c0), EC 6.2.1.2, 6.2.1.3
   ATP [cytosol] + CoA [cytosol] + H+ [extracellular space] + Palmitate [extracellular space] → 2 H+ [cytosol] + AMP [cytosol] + PPi [cytosol] + Palmitoyl-CoA [cytosol]
   Genes: QQR07952_1

62. fatty-acid-CoA ligase (hexadecenoate transport via vectoral Co-A coupling) (rxn08453_c0), EC 6.2.1.2, 6.2.1.3
   ATP [cytosol] + CoA [cytosol] + H+ [extracellular space] + hexadecenoate [extracellular space] → H+ [cytosol] + AMP [cytosol] + PPi [cytosol] + Hexadecenoyl-CoA [cytosol]
   Genes: QQR07952_1

63. fatty-acid-CoA ligase (octadecanoate transport via vectoral Co-A coupling) (rxn08454_c0), EC 6.2.1.2, 6.2.1.3
   ATP [cytosol] + CoA [cytosol] + H+ [extracellular space] + ocdca [extracellular space] → 2 H+ [cytosol] + AMP [cytosol] + PPi [cytosol] + strcoa [cytosol]
   Genes: QQR07952_1

64. fatty-acid-CoA ligase (octadecenoate transport via vectoral Co-A coupling) (rxn08455_c0), EC 6.2.1.2, 6.2.1.3
   ATP [cytosol] + CoA [cytosol] + H+ [extracellular space] + octadecenoate [extracellular space] → H+ [cytosol] + AMP [cytosol] + PPi [cytosol] + Octadecenoyl-CoA [cytosol]
   Genes: QQR07952_1

65. fatty-acid-CoA ligase (hexanoate transport via vectoral Co-A coupling) (rxn08456_c0), EC 6.2.1.2, 6.2.1.3
   ATP [cytosol] + CoA [cytosol] + H+ [extracellular space] + Hexanoate [extracellular space] → 2 H+ [cytosol] + AMP [cytosol] + PPi [cytosol] + Hexanoyl-CoA [cytosol]
   Genes: QQR07952_1

66. fatty-acid-CoA ligase (octanoate transport via vectoral Co-A coupling) (rxn08457_c0), EC 6.2.1.2, 6.2.1.3
   ATP [cytosol] + CoA [cytosol] + H+ [extracellular space] + octanoate [extracellular space] → 2 H+ [cytosol] + AMP [cytosol] + PPi [cytosol] + Octanoyl-CoA [cytosol]
   Genes: QQR07952_1

67. fatty-acid--CoA ligase (octadecynoate) (rxn09447_c0), EC 6.2.1.2, 6.2.1.3
   ATP + CoA + octadecynoate → AMP + PPi + Octadecynoyl-CoA  (cytosol)
   Genes: QQR07952_1

68. fatty-acyl-ACP hydrolase (rxn09456_c0), EC 3.1.2.14
   H2O + Octadecanoyl-ACP → H+ + ACP + ocdca  (cytosol)

69. fatty-acid--CoA ligase (Iso-C16:1) (rxn10019_c0), EC 6.2.1.2, 6.2.1.3
   ATP + CoA + Fatty acid (Iso-C16:1) ⇌ H+ + AMP + PPi + Iso-C16:1 CoA  (cytosol)
   Genes: QQR07952_1

70. fatty-acid--CoA ligase (anteiso-C17:1) (rxn10020_c0), EC 6.2.1.2, 6.2.1.3
   ATP + CoA + Fatty acid (Anteiso-C17:1) ⇌ H+ + AMP + PPi + Anteiso-C17:1 CoA  (cytosol)
   Genes: QQR07952_1

71. fatty-acid--CoA ligase (Iso-C17:1) (rxn10021_c0), EC 6.2.1.2, 6.2.1.3
   ATP + CoA + Fatty acid (Iso-C17:1) ⇌ H+ + AMP + PPi + Iso-C17:1 CoA  (cytosol)
   Genes: QQR07952_1

72. fatty-acid--CoA ligase (Iso-C14:0) (rxn10404_c0), EC 6.2.1.2, 6.2.1.3
   ATP + CoA + fa1 → AMP + PPi + Iso-C14:0 CoA  (cytosol)
   Genes: QQR07952_1

73. fatty-acid--CoA ligase (anteiso-C15:0) (rxn10405_c0), EC 6.2.1.2, 6.2.1.3
   ATP + CoA + fa4 → AMP + PPi + Anteiso-C15:0 CoA  (cytosol)
   Genes: QQR07952_1

74. fatty-acid--CoA ligase (Iso-C15:0) (rxn10406_c0), EC 6.2.1.2, 6.2.1.3
   ATP + CoA + fa3 → AMP + PPi + Iso-C15:0 CoA  (cytosol)
   Genes: QQR07952_1

75. fatty-acid--CoA ligase (Iso-C16:0) (rxn10407_c0), EC 6.2.1.2, 6.2.1.3
   ATP + CoA + fa6 → AMP + PPi + Iso-C16:0 CoA  (cytosol)
   Genes: QQR07952_1

76. fatty-acid--CoA ligase (Iso-C17:0) (rxn10409_c0), EC 6.2.1.2, 6.2.1.3
   ATP + CoA + fa11 → AMP + PPi + Iso-C17:0 CoA  (cytosol)
   Genes: QQR07952_1

77. acyl coa transferase (c18:1(c9)) (rxn12282_c0), EC 6.2.1.2, 6.2.1.3
   ATP + CoA + Oleate → H+ + AMP + PPi + cis-octadec-9-enoyl-coa  (cytosol)
   Genes: QQR07952_1
   MetaNetX MNXR122919

78. b-ketoacyl synthetase (Iso-C14:0) (rxn13667_c0), EC 2.3.1.179, 2.3.1.41
   12 H+ + 8 NADPH + 4 Malonyl-acyl-carrierprotein- + Iso-C6:0 ACP → 4 CO2 + 4 H2O + 8 NADP + 4 ACP + Iso-C14:0 ACP  (cytosol)
   Genes: QQR08580_1 or QQR09301_1

79. b-ketoacyl synthetase (Iso-C15:0) (rxn13668_c0), EC 2.3.1.179, 2.3.1.41
   12 H+ + 8 NADPH + 4 Malonyl-acyl-carrierprotein- + Iso-C7:0 ACP → 4 CO2 + 4 H2O + 8 NADP + 4 ACP + iso-C15:0 ACP  (cytosol)
   Genes: QQR08580_1 or QQR09301_1

80. b-ketoacyl synthetase (C15:0) (rxn13669_c0), EC 2.3.1.179, 2.3.1.41
   15 H+ + 10 NADPH + 5 Malonyl-acyl-carrierprotein- + Fatty Acid (n-C5:0 ACP) → 5 CO2 + 5 H2O + 10 NADP + 5 ACP + pentadecanoyl-ACP (n-C15:0ACP)  (cytosol)
   Genes: QQR08580_1 or QQR09301_1

81. b-ketoacyl synthetase (Iso-C16:0) (rxn13671_c0), EC 2.3.1.179, 2.3.1.41
   15 H+ + 10 NADPH + 5 Malonyl-acyl-carrierprotein- + Iso-C6:0 ACP → 5 CO2 + 5 H2O + 10 NADP + 5 ACP + Iso-C16:0 ACP  (cytosol)
   Genes: QQR08580_1 or QQR09301_1

82. b-ketoacyl synthetase (C17:0) (rxn13673_c0), EC 2.3.1.179, 2.3.1.41
   18 H+ + 12 NADPH + 6 Malonyl-acyl-carrierprotein- + Fatty Acid (n-C5:0 ACP) → 6 CO2 + 6 H2O + 12 NADP + 6 ACP + heptadecanoyl-ACP (n-C17:0ACP)  (cytosol)
   Genes: QQR08580_1 or QQR09301_1

83. MALONYL-ACPDECARBOX-RXN (rxn27984_c0), EC 2.3.1.179, 2.3.1.41
   H+ + Malonyl-acyl-carrierprotein- → CO2 + Acetyl-ACP  (cytosol)
   Genes: QQR08580_1 or QQR09301_1

84. Acyl-[acyl-carrier-protein]:malonyl-[acyl-carrier-protein] C-acyltransferase (decarboxylating) (rxn05347_c0), EC 2.3.1.86
   H+ + Malonyl-acyl-carrierprotein- + Acetyl-ACP → CO2 + Acetoacetyl-ACP + ACP  (cytosol)
   Genes: QQR07952_1 or QQR08580_1 or QQR08847_1 or QQR08915_1 or QQR09301_1
   KEGG R04355; MetaNetX MNXR100912